Fatty acid biosynthesis in Yersinia pestis biovar Microtus str. 91001
Subsystem of Path2Models BMID000000140341, a genome-scale metabolic model of Yersinia pestis biovar Microtus str. 91001. It holds 28 reactions and 17 genes.
The model assigns no subsystems; reactions are grouped by the KEGG pathway of their KEGG reaction, so a group may be only a fragment of its pathway. Arrows are two-way because the pipeline did not curate directions.

1. R07764 (MNXR148_i), EC 4.2.1.134
   H2O + (2E)-Octadecenoyl-[acp] <-> 3-Hydroxyoctadecanoyl-[acp]  (intracellular)
   Genes: YP_1346 or YP_2795
   KEGG R07764

2. R07763 (MNXR192_i), EC 1.1.1.100
   H(+) + 3-Oxostearoyl-[acp] + NADPH <-> 3-Hydroxyoctadecanoyl-[acp] + NADP(+)  (intracellular)
   Genes: YP_1348 or YP_2255
   KEGG R07763

3. (3R)-3-Hydroxypalmitoyl-[acyl-carrier-protein]:NADP+ oxidoreductase (MNXR190_i), EC 1.1.1.100, 2.3.1.85, 2.3.1.86
   H(+) + 3-oxopalmitoyl-[acyl-carrier protein] + NADPH <-> (3R)-3-Hydroxypalmitoyl-[acyl-carrier protein] + NADP(+)  (intracellular)
   Genes: YP_1348 or YP_2255
   KEGG R04543

4. (3R)-3-Hydroxypalmitoyl-[acyl-carrier-protein] hydro-lyase (MNXR146_i), EC 2.3.1.85, 2.3.1.86, 4.2.1.59, 4.2.1.61
   H2O + trans-Hexadec-2-enoyl-[acp] <-> (3R)-3-Hydroxypalmitoyl-[acyl-carrier protein]  (intracellular)
   Genes: YP_0875 or YP_1346 or YP_2795
   KEGG R04544

5. (3R)-3-Hydroxytetradecanoyl-[acyl-carrier-protein]:NADP+ oxidoreductase (MNXR188_i), EC 1.1.1.100, 2.3.1.85, 2.3.1.86
   H(+) + 3-Oxotetradecanoyl-[acp] + NADPH <-> (3R)-3-Hydroxytetradecanoyl-[acyl-carrier protein] + NADP(+)  (intracellular)
   Genes: YP_1348 or YP_2255
   KEGG R04566

6. (3R)-3-Hydroxypalmitoyl-[acyl-carrier-protein] hydro-lyase (MNXR144_i), EC 2.3.1.85, 2.3.1.86, 4.2.1.59, 4.2.1.61
   H2O + trans-Tetradec-2-enoyl-[acp] <-> (3R)-3-Hydroxytetradecanoyl-[acyl-carrier protein]  (intracellular)
   Genes: YP_0875 or YP_1346 or YP_2795
   KEGG R04568

7. (3R)-3-Hydroxydodecanoyl-[acyl-carrier-protein]:NADP+ oxidoreductase (MNXR186_i), EC 1.1.1.100, 2.3.1.85, 2.3.1.86
   H(+) + 3-Oxododecanoyl-[acp] + NADPH <-> (R)-3-Hydroxydodecanoyl-[acp] + NADP(+)  (intracellular)
   Genes: YP_1348 or YP_2255
   KEGG R04964

8. (3R)-3-Hydroxybutanoyl-[acyl-carrier-protein] hydro-lyase (MNXR142_i), EC 2.3.1.85, 2.3.1.86, 4.2.1.58, 4.2.1.59, 4.2.1.60, 4.2.1.61
   H2O + trans-Dodec-2-enoyl-[acp] <-> (R)-3-Hydroxydodecanoyl-[acp]  (intracellular)
   Genes: YP_0875 or YP_1346 or YP_2795
   KEGG R04965

9. (3R)-3-Hydroxydecanoyl-[acyl-carrier-protein]:NADP+ oxidoreductase (MNXR185_i), EC 1.1.1.100, 2.3.1.85, 2.3.1.86
   H(+) + 3-Oxodecanoyl-[acp] + NADPH <-> (3R)-3-Hydroxydecanoyl-[acyl-carrier protein] + NADP(+)  (intracellular)
   Genes: YP_1348 or YP_2255
   KEGG R04534

10. (3R)-3-Hydroxybutanoyl-[acyl-carrier-protein] hydro-lyase (MNXR141_i), EC 2.3.1.85, 2.3.1.86, 4.2.1.58, 4.2.1.59, 4.2.1.60, 4.2.1.61
   H2O + trans-Dec-2-enoyl-[acp] <-> (3R)-3-Hydroxydecanoyl-[acyl-carrier protein]  (intracellular)
   Genes: YP_0875 or YP_1346 or YP_2795
   KEGG R04535

11. (3R)-3-Hydroxyoctanoyl-[acyl-carrier-protein]:NADP+ oxidoreductase (MNXR196_i), EC 1.1.1.100, 2.3.1.85, 2.3.1.86
   H(+) + 3-Oxooctanoyl-[acp] + NADPH <-> (3R)-3-Hydroxyoctanoyl-[acyl-carrier protein] + NADP(+)  (intracellular)
   Genes: YP_1348 or YP_2255
   KEGG R04536

12. (3R)-3-Hydroxybutanoyl-[acyl-carrier-protein] hydro-lyase (MNXR152_i), EC 2.3.1.85, 2.3.1.86, 4.2.1.58, 4.2.1.59, 4.2.1.61
   H2O + trans-Oct-2-enoyl-[acp] <-> (3R)-3-Hydroxyoctanoyl-[acyl-carrier protein]  (intracellular)
   Genes: YP_0875 or YP_1346 or YP_2795
   KEGG R04537

13. (3R)-3-Hydroxyhexanoyl-[acyl-carrier-protein]:NADP+ oxidoreductase (MNXR195_i), EC 1.1.1.100, 2.3.1.85, 2.3.1.86
   H(+) + 3-Oxohexanoyl-[acp] + NADPH <-> (R)-3-Hydroxyhexanoyl-[acp] + NADP(+)  (intracellular)
   Genes: YP_1348 or YP_2255
   KEGG R04953

14. (3R)-3-Hydroxybutanoyl-[acyl-carrier-protein] hydro-lyase (MNXR151_i), EC 2.3.1.85, 2.3.1.86, 4.2.1.58, 4.2.1.59
   H2O + trans-Hex-2-enoyl-[acp] <-> (R)-3-Hydroxyhexanoyl-[acp]  (intracellular)
   Genes: YP_0875 or YP_1346 or YP_2795
   KEGG R04954

15. (3R)-3-Hydroxybutanoyl-[acyl-carrier protein]:NADP+ oxidoreductase (MNXR15709_i), EC 1.1.1.100, 2.3.1.85, 2.3.1.86
   H(+) + acetoacetyl-[acyl-carrier protein] + NADPH <-> NADP(+) + (3R)-3-Hydroxybutanoyl-[acyl-carrier protein]  (intracellular)
   Genes: YP_1348 or YP_2255
   KEGG R04533

16. (3R)-3-Hydroxybutanoyl-[acyl-carrier-protein] hydro-lyase (MNXR7646_i), EC 4.2.1.58, 4.2.1.59
   H2O + But-2-enoyl-[acyl-carrier protein] <-> (3R)-3-Hydroxybutanoyl-[acyl-carrier protein]  (intracellular)
   Genes: YP_0875 or YP_1346 or YP_2795
   KEGG R04428

17. acetyl-CoA:[acyl-carrier-protein] S-acetyltransferase (MNXR35617_i), EC 2.3.1.179, 2.3.1.180, 2.3.1.38, 2.3.1.41, 2.3.1.85, 2.3.1.86
   CoA + acetyl-[acyl-carrier protein] <-> acetyl-CoA(4-) + holo-[acyl-carrier protein]  (intracellular)
   Genes: YP_2257
   KEGG R01624

18. R07762 (MNXR36453_i), EC 2.3.1.179, 2.3.1.199, 2.3.1.41
   CO(2) + 3-Oxostearoyl-[acp] + holo-[acyl-carrier protein] <-> carboxyacetyl-[acyl-carrier protein] + palmitoyl-[acyl-carrier protein]  (intracellular)
   Genes: YP_2253 or YP_1347 or YP_2406
   KEGG R07762

19. Acyl-[acyl-carrier-protein]:malonyl-[acyl-carrier-protein] C-acyltransferase (decarboxylating) (MNXR36022_i), EC 2.3.1.179, 2.3.1.180, 2.3.1.41, 2.3.1.85, 2.3.1.86
   acetyl-[acyl-carrier protein] + carboxyacetyl-[acyl-carrier protein] <-> acetoacetyl-[acyl-carrier protein] + CO(2) + holo-[acyl-carrier protein]  (intracellular)
   Genes: YP_2257 or YP_1347 or YP_2406 or YP_2253
   KEGG R04355

20. Tetradecanoyl-[acyl-carrier protein]:malonyl-[acyl-carrier-protein] C-acyltransferase (decarboxylating) (MNXR36129_i), EC 2.3.1.179, 2.3.1.180, 2.3.1.41, 2.3.1.85, 2.3.1.86
   CO(2) + 3-oxopalmitoyl-[acyl-carrier protein] + holo-[acyl-carrier protein] <-> carboxyacetyl-[acyl-carrier protein] + myristoyl-[acyl-carrier protein]  (intracellular)
   Genes: YP_2253 or YP_1347 or YP_2406
   KEGG R04968

21. dodecanoyl-[acyl-carrier-protein]:malonyl-[acyl-carrier-protein] C-acyltransferase (decarboxylating) (MNXR54913_i), EC 2.3.1.179, 2.3.1.180, 2.3.1.41, 2.3.1.85, 2.3.1.86
   CO(2) + 3-Oxotetradecanoyl-[acp] + holo-[acyl-carrier protein] <-> carboxyacetyl-[acyl-carrier protein] + a dodecanoyl-[acp]  (intracellular)
   Genes: YP_2253 or YP_1347 or YP_2406
   KEGG R04726

22. Decanoyl-[acyl-carrier protein]:malonyl-[acyl-carrier-protein] C-acyltransferase (decarboxylating) (MNXR36128_i), EC 2.3.1.179, 2.3.1.180, 2.3.1.41, 2.3.1.85, 2.3.1.86
   CO(2) + 3-Oxododecanoyl-[acp] + holo-[acyl-carrier protein] <-> decanoyl-[acyl-carrier protein] + carboxyacetyl-[acyl-carrier protein]  (intracellular)
   Genes: YP_2253 or YP_1347 or YP_2406
   KEGG R04963

23. Octanoyl-[acyl-carrier protein]:malonyl-[acyl-carrier-protein] C-acyltransferase (decarboxylating) (MNXR36127_i), EC 2.3.1.179, 2.3.1.180, 2.3.1.41, 2.3.1.85, 2.3.1.86
   CO(2) + 3-Oxodecanoyl-[acp] + holo-[acyl-carrier protein] <-> carboxyacetyl-[acyl-carrier protein] + octanoyl-[acyl-carrier protein]  (intracellular)
   Genes: YP_2253 or YP_1347 or YP_2406
   KEGG R04960

24. hexanoyl-[acyl-carrier protein]:malonyl-[acyl-carrier-protein] C-acyltransferase (decarboxylating) (MNXR36126_i), EC 2.3.1.179, 2.3.1.180, 2.3.1.41, 2.3.1.85, 2.3.1.86
   CO(2) + 3-Oxooctanoyl-[acp] + holo-[acyl-carrier protein] <-> carboxyacetyl-[acyl-carrier protein] + Hexanoyl-[acp]  (intracellular)
   Genes: YP_2253 or YP_1347 or YP_2406
   KEGG R04957

25. butyryl-[acyl-carrier protein]:malonyl-[acyl-carrier-protein] C-acyltransferase (decarboxylating) (MNXR36125_i), EC 2.3.1.179, 2.3.1.180, 2.3.1.41, 2.3.1.85, 2.3.1.86
   CO(2) + 3-Oxohexanoyl-[acp] + holo-[acyl-carrier protein] <-> carboxyacetyl-[acyl-carrier protein] + Butyryl-[acp]  (intracellular)
   Genes: YP_2253 or YP_1347 or YP_2406
   KEGG R04952

26. Malonyl-CoA:[acyl-carrier-protein] S-malonyltransferase (MNXR35619_i), EC 2.3.1.0, 2.3.1.39, 2.3.1.85, 2.3.1.86
   CoA + carboxyacetyl-[acyl-carrier protein] <-> malonyl-CoA(5-) + holo-[acyl-carrier protein]  (intracellular)
   Genes: YP_1355 or YP_2256
   KEGG R01626

27. Acetyl-CoA:carbon-dioxide ligase (ADP-forming) (MNXR358_i), EC 6.4.1.2
   H(+) + malonyl-CoA(5-) + ADP + phosphate <-> acetyl-CoA(4-) + ATP + bicarbonate  (intracellular)
   Genes: YP_2396 or YP_2790 or YP_3887 or YP_3888
   KEGG R00742

28. Palmitate:CoA ligase (AMP-forming) (MNXR2003_i), EC 6.2.1.12, 6.2.1.3
   diphosphate(3-) + AMP + palmitoyl-CoA <-> palmitate + CoA + ATP  (intracellular)
   Genes: YP_1917 or YP_3645
   KEGG R01280